Cardiolipin Biosynthesis CL(a-13:0/i-17:0/i-15:0/i-20:0)[rac] (PW470704)

Organism: Homo sapiens
Category: Metabolic

Description:
Cardiolipin (CL) is an important component of the inner mitochondrial membrane where it constitutes about 20% of the total lipid composition. It is essential for the optimal function of numerous enzymes that are involved in mitochondrial energy metabolism (Wikipedia). Cardiolipin biosynthesis occurs mainly in the mitochondria, but there also exists an alternative synthesis route for CDP-diacylglycerol that takes place in the endoplasmic reticulum. This second route may supplement this pathway. All membrane-localized enzymes are coloured dark green in the image. First, dihydroxyacetone phosphate (or glycerone phosphate) from glycolysis is used by the cytosolic enzyme glycerol-3-phosphate dehydrogenase [NAD(+)] to synthesize sn-glycerol 3-phosphate. Second, the mitochondrial outer membrane enzyme glycerol-3-phosphate acyltransferase esterifies an acyl-group to the sn-1 position of sn-glycerol 3-phosphate to form 1-acyl-sn-glycerol 3-phosphate (lysophosphatidic acid or LPA). Third, the enzyme 1-acyl-sn-glycerol-3-phosphate acyltransferase converts LPA into phosphatidic acid (PA or 1,2-diacyl-sn-glycerol 3-phosphate) by esterifying an acyl-group to the sn-2 position of the glycerol backbone. PA is then transferred to the inner mitochondrial membrane to continue cardiolipin synthesis. Fourth, magnesium-dependent phosphatidate cytidylyltransferase catalyzes the conversion of PA into CDP-diacylglycerol. Fifth, CDP-diacylglycerol--glycerol-3-phosphate 3-phosphatidyltransferase synthesizes phosphatidylglycerophosphate (PGP). Sixth, phosphatidylglycerophosphatase and protein-tyrosine phosphatase dephosphorylates PGP to form phosphatidylglycerol (PG). Last, cardiolipin synthase catalyzes the synthesis of cardiolipin by transferring a phosphatidyl group from a second CDP-diacylglycerol to PG. It requires a divalent metal cation cofactor.

Proteins:
Glycerol-3-phosphate dehydrogenase [NAD(+)], cytoplasmic (GPD1, P21695); 1-Acyl-sn-glycerol-3-phosphate acyltransferase epsilon (AGPAT5, Q9NUQ2); Phosphatidate cytidylyltransferase 2 (CDS2, O95674); CDP-diacylglycerol--glycerol-3-phosphate 3-phosphatidyltransferase, mitochondrial (PGS1, Q32NB8); Phosphatidylglycerophosphatase and protein-tyrosine phosphatase 1 (PTPMT1, Q8WUK0); Cardiolipin synthase (CRLS1, Q9UJA2); Glycerol-3-phosphate acyltransferase

Genes in the diagram:
GPAM

Metabolites:
Anteisotridecanoyl-CoA; CDP-DG(a-13:0/i-17:0); CDP-DG(i-15:0/i-20:0); Coenzyme A; Cytidine monophosphate; Cytidine triphosphate; Dihydroxyacetone phosphate; Glycerol 3-phosphate; Hydrogen Ion; Isoheptadecanoyl-CoA; LysoPA(a-13:0/0:0); NAD; NADH; PA(a-13:0/i-17:0); PG(16:0/16:0); PGP(a-13:0/i-17:0); Phosphate; Pyrophosphate; Water

Reactions among these elements:
1. Dihydroxyacetone phosphate + NADH => Glycerol 3-phosphate + NAD; catalysed by Glycerol-3-phosphate dehydrogenase [NAD(+)], cytoplasmic (GPD1)
2. Anteisotridecanoyl-CoA + Glycerol 3-phosphate => Coenzyme A + LysoPA(a-13:0/0:0); catalysed by Glycerol-3-phosphate acyltransferase (GPAM)
3. LysoPA(a-13:0/0:0) + Isoheptadecanoyl-CoA => PA(a-13:0/i-17:0) + Coenzyme A; catalysed by 1-Acyl-sn-glycerol-3-phosphate acyltransferase epsilon (AGPAT5)
4. Cytidine triphosphate + PA(a-13:0/i-17:0) => Pyrophosphate + CDP-DG(a-13:0/i-17:0); catalysed by Phosphatidate cytidylyltransferase 2 (CDS2)
5. CDP-DG(a-13:0/i-17:0) + Glycerol 3-phosphate => PGP(a-13:0/i-17:0) + Cytidine monophosphate; catalysed by CDP-diacylglycerol--glycerol-3-phosphate 3-phosphatidyltransferase, mitochondrial (PGS1)

References:
PMID 16678169, PMID 21173190, PMID 22409430, PMID 18238778, PMID 16460752